Anthocyanin biosynthesis in Loigolactobacillus backii
Subsystem of Lactobacillus backii strain L101 (Tjmoutinho/Lactobacillus), a genome-scale metabolic model of Loigolactobacillus backii. It holds 6 reactions and 1 gene.
The model file names no subsystems; reactions are grouped by the subsystem or pathway that their identifiers have in BiGG, VMH, KEGG or MetaCyc, so a group may be only a fragment of its pathway.

1. hydroxycinnamoyl-CoA:anthocyanidin 3,5-diglucoside 5-O-glucoside-6'''-O-hydroxycinnamoyltransferase (rxn07670_c), EC 2.3.1.153
   4-Coumaroyl-CoA + Pelargonin ⇌ CoA + Pelargonidin 3-O-beta-D-glucoside 5-O-(6-coumaroyl-beta-D-glucoside)  (cytosol)
   Genes: 375175__SBML_DOT&SBML_DOT__peg_._294

2. hydroxycinnamoyl-CoA:anthocyanidin 3,5-diglucoside 5-O-glucoside-6'''-O-hydroxycinnamoyltransferase (rxn07721_c), EC 2.3.1.153
   Caffeoyl-CoA + Cyanin ⇌ CoA + Cyanidin 3-glucoside 5-caffeoylglucoside  (cytosol)
   Genes: 375175__SBML_DOT&SBML_DOT__peg_._294

3. hydroxycinnamoyl-CoA:anthocyanidin 3,5-diglucoside 5-O-glucoside-6'''-O-hydroxycinnamoyltransferase (rxn07734_c), EC 2.3.1.153
   Caffeoyl-CoA + Delphin ⇌ CoA + Delphinidin 3-glucoside 5-caffoyl-glucoside  (cytosol)
   Genes: 375175__SBML_DOT&SBML_DOT__peg_._294

4. hydroxycinnamoyl-CoA:anthocyanidin 3,5-diglucoside 5-O-glucoside-6'''-O-hydroxycinnamoyltransferase (rxn07673_c), EC 2.3.1.153
   4-Coumaroyl-CoA + Delphin ⇌ CoA + Delphinidin 3-O-beta-D-glucoside 5-O-(6-coumaroyl-beta-D-glucoside)  (cytosol)
   Genes: 375175__SBML_DOT&SBML_DOT__peg_._294

5. hydroxycinnamoyl-CoA:anthocyanidin 3,5-diglucoside 5-O-glucoside-6'''-O-hydroxycinnamoyltransferase (rxn07720_c), EC 2.3.1.153
   Caffeoyl-CoA + Pelargonin ⇌ CoA + Pelargonidin 3-glucoside 5-caffeoylglucoside  (cytosol)
   Genes: 375175__SBML_DOT&SBML_DOT__peg_._294

6. hydroxycinnamoyl-CoA:anthocyanidin 3,5-diglucoside 5-O-glucoside-6'''-O-hydroxycinnamoyltransferase (rxn07672_c), EC 2.3.1.153
   4-Coumaroyl-CoA + Cyanin ⇌ CoA + Cyanidin 3-O-beta-D-glucoside 5-O-(6-coumaroyl-beta-D-glucoside)  (cytosol)
   Genes: 375175__SBML_DOT&SBML_DOT__peg_._294